Alanine and aspartate metabolism in Salmonella enterica subsp enterica serovar Agona str 33 A 05
Subsystem of AGORA2 Salmonella enterica subsp enterica serovar Agona str 33 A 05, a genome-scale metabolic model of Salmonella enterica subsp enterica serovar Agona str 33 A 05, version 2.01. It holds 12 reactions and 18 genes.

- L-alanine <=> D-alanine in the cytosol. Alanine Racemase (EC 5.1.1.1), encoded by 1265616.3.1133.peg or 1265616.3.1388.peg. Rhea 20252; KEGG R00401; MetaNetX MNXR95693.
- 2 D-alanine + ATP => ADP + D-Alanyl-D-alanine + H+ + phosphate in the cytosol. D-alanine--D-alanine ligase (EC 6.3.2.4), no gene assigned. MetaNetX MNXR614.
- D-alanine + FAD + H2O => FADH2 + Ammonium + Pyruvate in the cytosol. D-Amino acid dehydrogenase (EC 1.4.99.1), encoded by SA33_RS11895 or WP_001266935.1. MetaNetX MNXR82105.
- N-acetyl-L-aspartate(2-) + H2O => Acetate + L-aspartate in the cytosol. N-Acetyl-L-Aspartate Amidohydrolase (EC 3.5.1.15), encoded by SA33_RS17985. MetaNetX MNXR101806.
- L-aspartate + ATP + L-citrulline => AMP + N(omega)-(L-Arginino)succinate + H+ + Diphosphate in the cytosol. Argininosuccinate Synthase (EC 6.3.4.5), encoded by 1265616.3.878_23.peg. Rhea 10935; KEGG R01954; MetaNetX MNXR95949.
- N(omega)-(L-Arginino)succinate <=> L-arginine + Fumarate in the cytosol. Argininosuccinate Lyase (EC 4.3.2.1), encoded by 1265616.3.2544_25.peg or 1265616.3.3245_26.peg. Rhea 24023; KEGG R01086; MetaNetX MNXR95948.
- L-aspartate + ATP + L-glutamine + H2O => AMP + L-asparagine + L-glutamate + H+ + Diphosphate in the cytosol. Asparagine Synthase (Glutamine-Hydrolysing) (EC 6.3.5.4), encoded by 1265616.3.4547_11.peg. Rhea 12231; KEGG R00578; MetaNetX MNXR96059.
- L-aspartate + ATP + Ammonium <=> ADP + L-asparagine + H+ + phosphate in the cytosol. L Aspartate ammonia ligase ADP forming, encoded by WP_000442833.1 or SA33_RS08160. MetaNetX MNXR93660.
- L-asparagine + H2O => L-aspartate + Ammonium in the cytosol. L-Asparagine Amidohydrolase / Cyanoamino Acid Metabolism / Nitrogen Metabolism Ec:3.5.1.1 Ec:3.5.1.38, encoded by 1265616.3.2476_16.peg or 1265616.3.284_15.peg or 1265616.3.780_15.peg. MetaNetX MNXR81754.
- L-aspartate + ATP + Ammonium => AMP + L-asparagine + H+ + Diphosphate in the cytosol. asparagine synthetase (EC 6.3.1.1), encoded by 1265616.3.3795.peg. MetaNetX MNXR81756.
- L-aspartate => Fumarate + Ammonium in the cytosol. L-aspartase (EC 4.3.1.1), encoded by SA33_RS09645 or WP_000069440.1. Rhea 16604; KEGG R00490; MetaNetX MNXR96099.
- 2-Oxoglutarate + L-aspartate <=> L-glutamate + Oxaloacetate in the cytosol. Aspartate Transaminase (EC 2.6.1.1), encoded by 1265616.3.2353.peg. Rhea 21827; KEGG R00355; MetaNetX MNXR96079.